A KEGG organism pathway
Organism: Cryptococcus tetragattii (Eukaryotes > Fungi > Basidiomycetes > Tremellomycetes) (part 5 of 8)
Projected from a reference pathway through KEGG orthologs, so not all of it need apply to this organism.

Further reactions
OPC8-CoA <=> trans-2-Enoyl-OPC8-CoA. OPC8-CoA + FAD <=> trans-2-Enoyl-OPC8-CoA + FADH2 (R07888, EC 1.3.3.6). Catalysed by acyl-CoA oxidase: I308_104471.
3-Oxo-OPC8-CoA <=> OPC6-CoA. OPC6-CoA + Acetyl-CoA <=> CoA + 3-Oxo-OPC8-CoA (R07891, EC 2.3.1.16). Catalysed by acetyl-CoA acyltransferase 1: I308_100066, I308_101245.
OPC6-CoA <=> trans-2-Enoyl-OPC6-CoA. OPC6-CoA + FAD <=> trans-2-Enoyl-OPC6-CoA + FADH2 (R07892, EC 1.3.3.6). Catalysed by acyl-CoA oxidase: I308_104471.
3-Oxo-OPC6-CoA <=> OPC4-CoA. OPC4-CoA + Acetyl-CoA <=> CoA + 3-Oxo-OPC6-CoA (R07895, EC 2.3.1.16). Catalysed by acetyl-CoA acyltransferase 1: I308_100066, I308_101245.
OPC4-CoA <=> trans-2-Enoyl-OPC4-CoA. OPC4-CoA + FAD <=> trans-2-Enoyl-OPC4-CoA + FADH2 (R07896, EC 1.3.3.6). Catalysed by acyl-CoA oxidase: I308_104471.
3-Oxo-OPC4-CoA <=> (+)-7-Isojasmonic acid CoA. (+)-7-Isojasmonic acid CoA + Acetyl-CoA <=> CoA + 3-Oxo-OPC4-CoA (R07899, EC 2.3.1.16). Catalysed by acetyl-CoA acyltransferase 1: I308_100066, I308_101245.
Pyruvate <=> Oxaloacetate. ATP + Pyruvate + HCO3- <=> ADP + Orthophosphate + Oxaloacetate (R00344, EC 6.4.1.1). Catalysed by pyruvate carboxylase: I308_103940 (91990796).
Citrate <=> Acetyl-CoA. ATP + Citrate + CoA <=> ADP + Orthophosphate + Acetyl-CoA + Oxaloacetate (R00352, EC 2.3.3.8). Catalysed by ATP citrate (pro-S)-lyase: I308_100778 (91987636).
2-Oxoglutarate <=> L-Glutamate. L-Glutamate + NADP+ + H2O <=> 2-Oxoglutarate + Ammonia + NADPH + H+ (R00248, EC 1.4.1.4). Catalysed by glutamate dehydrogenase (NADP+): I308_101759 (91988617).
D-Erythrose 4-phosphate + Glycerone phosphate <=> Sedoheptulose 1,7-bisphosphate. Sedoheptulose 1,7-bisphosphate <=> Glycerone phosphate + D-Erythrose 4-phosphate (R01829, EC 4.1.2.13). Catalysed by fructose-bisphosphate aldolase, class II: I308_101854, I308_106751.
trans-Anhydromevalonate 5-phosphate <=> Isopentenyl phosphate. trans-Anhydromevalonate 5-phosphate <=> Isopentenyl phosphate + CO2 (R12895, EC 4.1.1.126). Catalysed by flavin prenyltransferase: I308_104424 (91991280).
Dolichyl phosphate D-mannose + [Protein]-L-serine <=> (Man)1 (Ser/Thr)1. Dolichyl phosphate D-mannose + [Protein]-L-serine <=> Dolichyl phosphate + G13027 (R07620, EC 2.4.1.109). Catalysed by dolichyl-phosphate-mannose-protein mannosyltransferase: I308_100310 (91987168), I308_105378 (91992233), I308_105543 (91992398).
5-Oxopentanoate <=> Glutarate. 5-Oxopentanoate + NAD+ + H2O <=> Glutarate + NADH + H+ (R02401, EC 1.2.1.20). Catalysed by succinate-semialdehyde dehydrogenase / glutarate-semialdehyde dehydrogenase: I308_100342, I308_104621.
L-Glutamate <=> L-Glutamyl-tRNA(Glu). tRNA(Glu) + L-Glutamate + ATP <=> L-Glutamyl-tRNA(Glu) + Diphosphate + AMP (R05578, EC 6.1.1.17). Catalysed by glutamyl-tRNA synthetase: I308_103999 (91990855), I308_105105 (91991961).
1-Phosphatidyl-D-myo-inositol <=> (GlcNAc)1 (Ino-P)1. UDP-N-acetyl-D-glucosamine + 1-Phosphatidyl-D-myo-inositol <=> UDP + G00143 (R05916, EC 2.4.1.198). Catalysed by phosphatidylinositol N-acetylglucosaminyltransferase subunit A: I308_100414 (91987272); phosphatidylinositol N-acetylglucosaminyltransferase subunit C: I308_105908 (91992763); phosphatidylinositol N-acetylglucosaminyltransferase subunit Q: I308_105757 (91992612); phosphatidylinositol N-acetylglucosaminyltransferase subunit P: I308_105493 (91992348); dolichol phosphate-mannose biosynthesis regulatory protein: I308_100847 (91987705).
(GlcNAc)1 (Ino-P)1 <=> (GlcN)1 (Ino-P)1. G00143 + H2O <=> G00144 + Acetate (R05917, EC 3.5.1.89). Catalysed by N-acetylglucosaminylphosphatidylinositol deacetylase: I308_102327 (91989185).
(GlcN)1 (Ino(acyl)-P)1 <=> (GlcN)1 (Ino(acyl)-P)1 (Man)1. Dolichyl phosphate D-mannose + G00145 <=> Dolichyl phosphate + G00146 (R05919, EC 2.4.1.-). Catalysed by GPI mannosyltransferase 1 subunit M: I308_101404 (91988262).
(GlcN)1 (Ino(acyl)-P)1 (Man)1 <=> (GlcN)1 (Ino(acyl)-P)1 (Man)2. G00146 + Dolichyl phosphate D-mannose <=> G13128 + Dolichyl phosphate (R12350, EC 2.4.1.-). Catalysed by GPI mannosyltransferase 2: I308_102171 (91989029).
(GlcN)1 (Ino(acyl)-P)1 (Man)2 (EtN)1 (P)1 <=> (GlcN)1 (Ino(acyl)-P)1 (Man)3 (EtN)1 (P)1. Dolichyl phosphate D-mannose + G00148 <=> Dolichyl phosphate + G00149 (R05922, EC 2.4.1.-). Catalysed by GPI mannosyltransferase 3: I308_102191 (91989049).
(GlcN)1 (Ino(acyl)-P)1 (Man)3 (EtN)1 (P)1 <=> (GlcN)1 (Ino(acyl)-P)1 (Man)3 (EtN)2 (P)2. Phosphatidylethanolamine + G00149 <=> 1,2-Diacyl-sn-glycerol + G13044 (R08107, EC 2.7.-.-). Catalysed by GPI ethanolamine phosphate transferase 2/3 subunit F: I308_103330 (91990186).
(GlcN)1 (Ino(acyl)-P)1 (Man)3 (EtN)2 (P)2 <=> (GlcN)1 (Ino(acyl)-P)1 (Man)3 (EtN)3 (P)3. Phosphatidylethanolamine + G13044 <=> 1,2-Diacyl-sn-glycerol + G13152 (R12702, EC 2.7.-.-). Catalysed by GPI ethanolamine phosphate transferase 2/3 subunit F: I308_103330.
4-Hydroxy-3-polyprenylbenzoate <=> 2-Polyprenylphenol. 2-Polyprenylphenol + CO2 <=> 4-Hydroxy-3-polyprenylbenzoate (R04985, EC 4.1.1.98). Catalysed by flavin prenyltransferase: I308_104424.
L-Aspartate 4-semialdehyde <=> (2S,4S)-4-Hydroxy-2,3,4,5-tetrahydrodipicolinate. L-Aspartate 4-semialdehyde + Pyruvate <=> (2S,4S)-4-Hydroxy-2,3,4,5-tetrahydrodipicolinate + H2O (R10147, EC 4.3.3.7). Catalysed by 4-hydroxy-tetrahydrodipicolinate synthase: I308_105610 (91992465).
Xylitol <=> D-Xylulose. Xylitol + NAD+ <=> D-Xylulose + NADH + H+ (R01896, EC 1.1.1.14, 1.1.1.9). Catalysed by L-iditol 2-dehydrogenase: I308_100743 (91987601); D-xylulose reductase: I308_101697 (91988555), I308_102721 (91989577), I308_102864 (91989720).
D-Xylulose <=> D-Xylulose 5-phosphate. ATP + D-Xylulose <=> ADP + D-Xylulose 5-phosphate (R01639, EC 2.7.1.17). Catalysed by xylulokinase: I308_106616 (91993471).
5-Carboxy-2-pentenoyl-CoA <=> (3S)-3-Hydroxyadipyl-CoA. 5-Carboxy-2-pentenoyl-CoA + H2O <=> (3S)-3-Hydroxyadipyl-CoA (R06942, EC 4.2.1.17). Catalysed by enoyl-CoA hydratase: I308_104557.
(3S)-3-Hydroxyadipyl-CoA <=> 3-Oxoadipyl-CoA. (3S)-3-Hydroxyadipyl-CoA + NAD+ <=> 3-Oxoadipyl-CoA + NADH + H+ (R06941, EC 1.1.1.157, 1.1.1.35). Catalysed by 3-hydroxyacyl-CoA dehydrogenase: I308_104779; 3-hydroxybutyryl-CoA dehydrogenase: I308_104048 (91990904).
(2S,3R)-3-Hydroxybutane-1,2,3-tricarboxylate <=> Succinate. (2S,3R)-3-Hydroxybutane-1,2,3-tricarboxylate <=> Pyruvate + Succinate (R00409, EC 4.1.3.30). Catalysed by isocitrate/methylisocitrate lyase: I308_105679.
D-Fructose 6-phosphate <=> D-Mannose 6-phosphate. D-Mannose 6-phosphate <=> D-Fructose 6-phosphate (R00772, EC 5.3.1.8). Catalysed by mannose-6-phosphate isomerase: I308_104775 (91991631), I308_105525 (91992380).
Oxaloacetate <=> L-Aspartate. L-Aspartate + 2-Oxoglutarate <=> Oxaloacetate + L-Glutamate (R00355, EC 2.6.1.1). Catalysed by aspartate aminotransferase, mitochondrial: I308_106171, I308_106229.
Pyruvate <=> L-Alanine. L-Alanine + 2-Oxoglutarate <=> Pyruvate + L-Glutamate (R00258, EC 2.6.1.2). Catalysed by alanine transaminase: I308_104346 (91991202).
Phosphoenolpyruvate + D-Erythrose 4-phosphate <=> 2-Dehydro-3-deoxy-D-arabino-heptonate 7-phosphate. Phosphoenolpyruvate + D-Erythrose 4-phosphate + H2O <=> 2-Dehydro-3-deoxy-D-arabino-heptonate 7-phosphate + Orthophosphate (R01826, EC 2.5.1.54). Catalysed by 3-deoxy-7-phosphoheptulonate synthase: I308_100017 (91986875), I308_102098 (91988956), I308_105478 (91992333).
5-O-(1-Carboxyvinyl)-3-phosphoshikimate <=> Chorismate. 5-O-(1-Carboxyvinyl)-3-phosphoshikimate <=> Chorismate + Orthophosphate (R01714, EC 4.2.3.5). Catalysed by chorismate synthase: I308_105961 (91992816).
Acetate <=> Acetyl phosphate. ATP + Acetate <=> ADP + Acetyl phosphate (R00315, EC 2.7.2.1). Catalysed by acetate kinase: I308_106345 (91993200).
Acetate <=> Acetyl-CoA. ATP + Acetate + CoA <=> AMP + Diphosphate + Acetyl-CoA (R00235, EC 6.2.1.1). Catalysed by acetyl-CoA synthetase: I308_100929 (91987787).
2-Oxo-3-hydroxy-4-phosphobutanoate <=> O-Phospho-4-hydroxy-L-threonine. O-Phospho-4-hydroxy-L-threonine + 2-Oxoglutarate <=> 2-Oxo-3-hydroxy-4-phosphobutanoate + L-Glutamate (R05085, EC 2.6.1.52). Catalysed by phosphoserine aminotransferase: I308_105742.
Pyridoxine phosphate <=> Pyridoxal phosphate. Pyridoxine phosphate + Oxygen <=> Hydrogen peroxide + Pyridoxal phosphate (R00278, EC 1.4.3.5). Catalysed by pyridoxamine 5'-phosphate oxidase: I308_105531 (91992386), I308_105782 (91992637).
D-Galactonate <=> 2-Dehydro-3-deoxy-D-galactonate. D-Galactonate <=> 2-Dehydro-3-deoxy-D-galactonate + H2O (R03033, EC 4.2.1.6). Catalysed by galactonate dehydratase: I308_104743 (91991599).
AMP <=> IMP. AMP + H2O <=> IMP + Ammonia (R00181, EC 3.5.4.6). Catalysed by AMP deaminase: I308_102038 (91988896).
IMP <=> Inosine. IMP + H2O <=> Inosine + Orthophosphate (R01126, EC 3.1.3.5). Catalysed by 5'-nucleotidase: I308_103609.
AMP <=> Adenosine. AMP + H2O <=> Adenosine + Orthophosphate (R00183, EC 3.1.3.5). Catalysed by 5'-nucleotidase: I308_103609.
L-Tryptophan <=> Tryptamine. L-Tryptophan <=> Tryptamine + CO2 (R00685, EC 4.1.1.105, 4.1.1.28). Catalysed by aromatic-L-amino-acid/L-tryptophan decarboxylase: I308_100281 (91987139).
17alpha-Hydroxyprogesterone <=> 5alpha-Pregnan-17alpha-ol-3,20-dione. 5alpha-Pregnan-17alpha-ol-3,20-dione + NADP+ <=> 17alpha-Hydroxyprogesterone + NADPH + H+ (R13215, EC 1.3.1.22). Catalysed by 3-oxo-5-alpha-steroid 4-dehydrogenase 1: I308_102605 (91989462).
2-trans,6-trans-Farnesal <=> Farnesoic acid. 2-trans,6-trans-Farnesal + NAD+ + H2O <=> Farnesoic acid + NADH + H+ (R08146, EC 1.2.1.3). Catalysed by aldehyde dehydrogenase (NAD+): I308_100189, I308_100386, I308_103620, I308_106243.
5,6-Dihydrouracil <=> 3-Ureidopropionate. 5,6-Dihydrouracil + H2O <=> 3-Ureidopropionate (R02269, EC 3.5.2.2). Catalysed by dihydropyrimidinase: I308_103868 (91990724).
(R)-5,6-Dihydrothymine <=> (R)-3-Ureidoisobutyrate. (R)-5,6-Dihydrothymine + H2O <=> (R)-3-Ureidoisobutyrate (R03055, EC 3.5.2.2). Catalysed by dihydropyrimidinase: I308_103868.
L-Threonine <=> 2-Oxobutanoate. L-Threonine <=> 2-Oxobutanoate + Ammonia (R00996, EC 4.3.1.19). Catalysed by threonine dehydratase: I308_105141; L-serine/L-threonine ammonia-lyase: I308_103278, I308_105022.
(Gal)1 (GlcNAc)2 (S)1 <=> (Gal)1 (GlcNAc)1 (S)1. G13074 + H2O <=> G01391 + N-Acetyl-D-glucosamine (R07809, EC 3.2.1.52). Catalysed by hexosaminidase: I308_103650 (91990506).
(Gal)1 (GlcNAc)2 (S)2 <=> (Gal)1 (GlcNAc)1 (S)1. G13073 + H2O <=> G01391 + N-Acetyl-D-glucosamine 6-sulfate (R07810, EC 3.2.1.52). Catalysed by hexosaminidase: I308_103650.
L-Tyrosine <=> Tyramine. L-Tyrosine <=> Tyramine + CO2 (R00736, EC 4.1.1.28). Catalysed by aromatic-L-amino-acid/L-tryptophan decarboxylase: I308_100281.
Ammonia <=> L-Glutamine. ATP + L-Glutamate + Ammonia <=> ADP + Orthophosphate + L-Glutamine (R00253, EC 6.3.1.2). Catalysed by glutamine synthetase: I308_101022 (91987880), I308_101279 (91988137).
(2R)-3-Sulfolactate <=> 3-Sulfopyruvate. (2R)-3-Sulfolactate + NAD+ <=> 3-Sulfopyruvate + NADH + H+ (R07136, EC 1.1.1.37). Catalysed by malate dehydrogenase: I308_104144, I308_104178.
3-Aminopropanal <=> beta-Alanine. 3-Aminopropanal + NAD+ + H2O <=> beta-Alanine + NADH + H+ (R00904, EC 1.2.1.3). Catalysed by aldehyde dehydrogenase (NAD+): I308_100189, I308_100386, I308_103620, I308_106243; aldehyde dehydrogenase family 7 member A1: I308_100994.
8-Amino-7-(carboxyamino)nonanoate <=> Dethiobiotin. 8-Amino-7-(carboxyamino)nonanoate + ATP <=> Dethiobiotin + ADP + Orthophosphate (R12934, EC 6.3.3.3). Catalysed by bifunctional dethiobiotin synthetase / spermidine---8-amino-7-oxononanoate transaminase: I308_106780.
N-Acetyl-alpha-D-galactosamine 1-phosphate <=> UDP-N-acetyl-D-galactosamine. UTP + N-Acetyl-alpha-D-galactosamine 1-phosphate <=> Diphosphate + UDP-N-acetyl-D-galactosamine (R10183, EC 2.7.7.83). Catalysed by UDP-N-acetylglucosamine/UDP-N-acetylgalactosamine diphosphorylase: I308_103856.
Testosterone <=> Dihydrotestosterone. Dihydrotestosterone + NADP+ <=> Testosterone + NADPH + H+ (R02497, EC 1.3.1.22). Catalysed by 3-oxo-5-alpha-steroid 4-dehydrogenase 1: I308_102605.
S-Adenosyl-L-homocysteine <=> L-Homocysteine. S-Adenosyl-L-homocysteine + H2O <=> Adenosine + L-Homocysteine (R00192, EC 3.13.2.1). Catalysed by adenosylhomocysteinase: I308_106532 (91993387).
1D-myo-Inositol 3-phosphate <=> myo-Inositol. 1D-myo-Inositol 3-phosphate + H2O <=> myo-Inositol + Orthophosphate (R01187, EC 3.1.3.25). Catalysed by myo-inositol-1(or 4)-monophosphatase: I308_101991 (91988849), I308_104174 (91991030).
5-Hydroxy-L-tryptophan <=> Serotonin. 5-Hydroxy-L-tryptophan <=> Serotonin + CO2 (R02701, EC 4.1.1.28). Catalysed by aromatic-L-amino-acid/L-tryptophan decarboxylase: I308_100281.
3,4-Dihydroxy-L-phenylalanine <=> Dopamine. 3,4-Dihydroxy-L-phenylalanine <=> Dopamine + CO2 (R02080, EC 4.1.1.28). Catalysed by aromatic-L-amino-acid/L-tryptophan decarboxylase: I308_100281.
(S)-Malate <=> Pyruvate + CO2. (S)-Malate + NADP+ <=> Pyruvate + CO2 + NADPH + H+ (R00216, EC 1.1.1.40). Catalysed by malate dehydrogenase (oxaloacetate-decarboxylating)(NADP+): I308_106407 (91993262).
D-erythro-3-Methylmalate <=> 2-Oxobutanoate. 2-Oxobutanoate + CO2 + NADH + H+ <=> D-erythro-3-Methylmalate + NAD+ (R00994, EC 1.1.1.85). Catalysed by 3-isopropylmalate dehydrogenase: I308_101285.
[Lipoyl-carrier protein E2]-N6-octanoyl-L-lysine <=> Enzyme N6-(dihydrolipoyl)lysine. [Lipoyl-carrier protein E2]-N6-octanoyl-L-lysine + [Fe-S] cluster scaffold protein carrying a [4Fe-4S]2+ cluster + 2 S-Adenosyl-L-methionine + 2 Reduced [2Fe-2S] ferredoxin + 8 H+ <=> Enzyme N6-(dihydrolipoyl)lysine + [Fe-S] cluster scaffold protein + 2 Hydrogen sulfide + 4 Fe2+ + 2 L-Methionine + 2 5'-Deoxyadenosine + 2 Oxidized [2Fe-2S] ferredoxin (R12423, EC 2.8.1.8). Catalysed by lipoyl synthase: I308_100266.
2,5-Dioxopentanoate <=> 2-Oxoglutarate. 2,5-Dioxopentanoate + NADP+ + H2O <=> 2-Oxoglutarate + NADPH + H+ (R00264, EC 1.2.1.3). Catalysed by aldehyde dehydrogenase (NAD+): I308_100189, I308_100386, I308_103620, I308_106243.
5-(2-Hydroxyethyl)-4-methylthiazole <=> 4-Methyl-5-(2-phosphooxyethyl)thiazole. ATP + 5-(2-Hydroxyethyl)-4-methylthiazole <=> ADP + 4-Methyl-5-(2-phosphooxyethyl)thiazole (R04448, EC 2.7.1.50). Catalysed by thiamine-phosphate diphosphorylase / hydroxyethylthiazole kinase: I308_104857.
4-Amino-5-hydroxymethyl-2-methylpyrimidine <=> 4-Amino-2-methyl-5-(phosphooxymethyl)pyrimidine. ATP + 4-Amino-5-hydroxymethyl-2-methylpyrimidine <=> ADP + 4-Amino-2-methyl-5-(phosphooxymethyl)pyrimidine (R03471, EC 2.7.1.49). Catalysed by hydroxymethylpyrimidine/phosphomethylpyrimidine kinase / thiaminase: I308_104490.
4-Amino-5-hydroxymethyl-2-methylpyrimidine diphosphate + 4-Methyl-5-(2-phosphooxyethyl)thiazole <=> Thiamin monophosphate. 4-Amino-5-hydroxymethyl-2-methylpyrimidine diphosphate + 4-Methyl-5-(2-phosphooxyethyl)thiazole <=> Diphosphate + Thiamin monophosphate (R03223, EC 2.5.1.3). Catalysed by thiamine-phosphate diphosphorylase / hydroxyethylthiazole kinase: I308_104857.
Phenylpyruvate <=> L-Phenylalanine. L-Phenylalanine + 2-Oxoglutarate <=> Phenylpyruvate + L-Glutamate (R00694, EC 2.6.1.1, 2.6.1.5, 2.6.1.57, 2.6.1.9). Catalysed by histidinol-phosphate aminotransferase: I308_101360; aromatic amino acid aminotransferase I / 2-aminoadipate transaminase: I308_101355; aspartate aminotransferase, mitochondrial: I308_106171, I308_106229.
Digalacturonate <=> D-Galacturonate. Digalacturonate + H2O <=> 2 D-Galacturonate (R07413, EC 3.2.1.67). Catalysed by galacturan 1,4-alpha-galacturonidase: I308_101936 (91988794).
CDP-ethanolamine <=> Phosphatidylethanolamine. CDP-ethanolamine + 1,2-Diacyl-sn-glycerol <=> CMP + Phosphatidylethanolamine (R02057, EC 2.7.8.1). Catalysed by ethanolaminephosphotransferase: I308_103538 (91990394).
L-Glutamate 5-semialdehyde <=> L-Glutamate. L-Glutamate 5-semialdehyde + NADP+ + H2O <=> L-Glutamate + NADPH + H+ (R13148, EC 1.2.1.88). Catalysed by 1-pyrroline-5-carboxylate dehydrogenase: I308_105937 (91992792).
UDP-glucuronate <=> UDP-D-xylose. UDP-glucuronate <=> UDP-D-xylose + CO2 (R01384, EC 4.1.1.35). Catalysed by UDP-glucuronate decarboxylase: I308_104232 (91991088).
myo-Inositol <=> D-Glucuronate. myo-Inositol + Oxygen <=> D-Glucuronate + H2O (R01184, EC 1.13.99.1). Catalysed by inositol oxygenase: I308_103615 (91990471), I308_105690 (91992545).
O-Acetyl-L-serine + Hydrogen sulfide <=> L-Cysteine. O-Acetyl-L-serine + Hydrogen sulfide <=> L-Cysteine + Acetate (R00897, EC 2.5.1.47). Catalysed by cysteine synthase: I308_100098 (91986956), I308_105947 (91992802).
N-Acylsphingosine <=> Glucosylceramide. UDP-glucose + N-Acylsphingosine <=> UDP + Glucosylceramide (R01497, EC 2.4.1.80). Catalysed by ceramide glucosyltransferase: I308_105917 (91992772).
Betaine aldehyde <=> Betaine. Betaine aldehyde + NAD+ + H2O <=> Betaine + NADH + 2 H+ (R02565, EC 1.2.1.8). Catalysed by aldehyde dehydrogenase family 7 member A1: I308_100994.
Betaine aldehyde <=> Betaine. Betaine aldehyde + NADP+ + H2O <=> Betaine + NADPH + 2 H+ (R02566, EC 1.2.1.8). Catalysed by aldehyde dehydrogenase family 7 member A1: I308_100994.
Hexadecanoic acid <=> Palmitoyl-CoA. ATP + Hexadecanoic acid + CoA <=> AMP + Palmitoyl-CoA + Diphosphate (R01280, EC 6.2.1.3). Catalysed by long-chain-fatty-acid---CoA ligase: I308_102319 (91989177), I308_104608 (91991464).
Ubiquinone + NADH + H+ => Ubiquinol + NAD+. Ubiquinone + NADH + H+ + 4 H+ <=> Ubiquinol + NAD+ + 4 H+ (R11945, EC 7.1.1.2). Catalysed by NADH dehydrogenase (ubiquinone) Fe-S protein 1: I308_102420 (91989277); NADH dehydrogenase (ubiquinone) Fe-S protein 2: I308_105970 (91992825); NADH dehydrogenase (ubiquinone) Fe-S protein 3: I308_103679 (91990535); NADH dehydrogenase (ubiquinone) Fe-S protein 7: I308_103237 (91990093); NADH dehydrogenase (ubiquinone) Fe-S protein 8: I308_100111 (91986969); NADH dehydrogenase (ubiquinone) flavoprotein 1: I308_100608 (91987466); NADH dehydrogenase (ubiquinone) flavoprotein 2: I308_101652 (91988510).
Ubiquinone + Succinate <=> Ubiquinol + Fumarate (R13223, EC 1.3.5.1). Catalysed by succinate dehydrogenase (ubiquinone) flavoprotein subunit: I308_104901; succinate dehydrogenase (ubiquinone) iron-sulfur subunit: I308_104145.
D-Ribose 5-phosphate <=> 5-Phospho-alpha-D-ribose 1-diphosphate. ATP + D-Ribose 5-phosphate <=> AMP + 5-Phospho-alpha-D-ribose 1-diphosphate (R01049, EC 2.7.6.1). Catalysed by ribose-phosphate pyrophosphokinase: I308_104244 (91991100), I308_104530 (91991386).
(Glc)3 (GlcNAc)2 (Man)9 (PP-Dol)1 + Protein asparagine <=> Dolichyl diphosphate + (Glc)3 (GlcNAc)2 (Man)9 (Asn)1. Protein asparagine + G00008 <=> Dolichyl diphosphate + G00009 (R05976, EC 2.4.99.18). Catalysed by dolichyl-diphosphooligosaccharide---protein glycosyltransferase: I308_104722 (91991578); dolichyl-diphosphooligosaccharide---protein glycosyltransferase subunit 1 (ribophorin I): I308_100704 (91987562); dolichyl-diphosphooligosaccharide---protein glycosyltransferase subunit 2 (ribophorin II): I308_102155 (91989013); dolichyl-diphosphooligosaccharide---protein glycosyltransferase subunit DAD1/OST2: I308_101262 (91988120); dolichyl-diphosphooligosaccharide---protein glycosyltransferase subunit 3/6: I308_101622 (91988480); dolichyl-diphosphooligosaccharide---protein glycosyltransferase subunit DDOST/WBP1: I308_105524 (91992379).
D-Ribose 5-phosphate + D-Glyceraldehyde 3-phosphate + L-Glutamine <=> Pyridoxal phosphate. D-Ribose 5-phosphate + D-Glyceraldehyde 3-phosphate + L-Glutamine <=> Pyridoxal phosphate + L-Glutamate + 3 H2O + Orthophosphate (R10089, EC 4.3.3.6). Catalysed by pyridoxal 5'-phosphate synthase pdxS subunit: I308_105023 (91991879); pyridoxal 5'-phosphate synthase pdxT subunit: I308_105139 (91991995).
Octanoic acid <=> [Lipoyl-carrier protein E2]-N6-octanoyl-L-lysine. ATP + Octanoic acid + Lipoyl-carrier protein E2 <=> [Lipoyl-carrier protein E2]-N6-octanoyl-L-lysine + AMP + Diphosphate (R12429, EC 6.3.1.20). Catalysed by lipoate---protein ligase: I308_102451 (91989308).
Hexadecanoic acid <=> Palmitoyl-CoA. Palmitoyl-CoA + H2O <=> CoA + Hexadecanoic acid (R01274, EC 3.1.2.22). Catalysed by palmitoyl-protein thioesterase: I308_102879 (91989735).
Retinol <=> Retinal. Retinol + NAD+ <=> Retinal + NADH + H+ (R02124, EC 1.1.1.1). Catalysed by S-(hydroxymethyl)glutathione dehydrogenase / alcohol dehydrogenase: I308_106095 (91992950); alcohol dehydrogenase, propanol-preferring: I308_103457 (91990313), I308_104442 (91991298).
CoA <=> Acyl-carrier protein. CoA + Apo-[acyl-carrier protein] <=> Adenosine 3',5'-bisphosphate + Acyl-carrier protein (R01625, EC 2.7.8.7, 2.7.8.-). Catalysed by holo-[acyl-carrier protein] synthase: I308_104926 (91991782); 4'-phosphopantetheinyl transferase: I308_104090 (91990946).
Hexadecanoyl-[acp] <=> Palmitoyl-CoA. Hexadecanoyl-[acp] + CoA <=> Palmitoyl-CoA + Acyl-carrier protein (R10700, EC 2.3.1.86). Catalysed by fatty acid synthase subunit beta, fungi type: I308_103084.
Acetoacetyl-CoA <=> Acetoacetate. Succinyl-CoA + Acetoacetate <=> Succinate + Acetoacetyl-CoA (R00410, EC 2.8.3.5). Catalysed by 3-oxoacid CoA-transferase: I308_100101 (91986959).
Acetoacetyl-CoA <=> Acetoacetate. ATP + Acetoacetate + CoA <=> AMP + Diphosphate + Acetoacetyl-CoA (R01357, EC 6.2.1.16). Catalysed by acetoacetyl-CoA synthetase: I308_103030 (91989886).
Acetoacetyl-CoA <=> (S)-3-Hydroxybutanoyl-CoA. (S)-3-Hydroxybutanoyl-CoA + NADP+ <=> Acetoacetyl-CoA + NADPH + H+ (R01976, EC 1.1.1.157). Catalysed by 3-hydroxybutyryl-CoA dehydrogenase: I308_104048.
Episterol <=> 5,7,24(28)-Ergostatrienol. Episterol + 2 Ferrocytochrome b5 + Oxygen + 2 H+ <=> 5,7,24(28)-Ergostatrienol + 2 Ferricytochrome b5 + 2 H2O (R07505). Catalysed by Delta7-sterol 5-desaturase: I308_101217.
Carnosine <=> beta-Alanyl-N(pi)-methyl-L-histidine. S-Adenosyl-L-methionine + Carnosine <=> S-Adenosyl-L-homocysteine + beta-Alanyl-N(pi)-methyl-L-histidine (R02144, EC 2.1.1.22). Catalysed by carnosine N-methyltransferase: I308_100990 (91987848).
3-Oxopropanoate <=> beta-Alanine. beta-Alanine + 2-Oxoglutarate <=> 3-Oxopropanoate + L-Glutamate (R00908, EC 2.6.1.19). Catalysed by 4-aminobutyrate aminotransferase: I308_102151; 4-aminobutyrate aminotransferase / (S)-3-amino-2-methylpropionate transaminase: I308_100384, I308_103338.
Propanoyl-CoA <=> 2-Methylacetoacetyl-CoA. Propanoyl-CoA + Acetyl-CoA <=> CoA + 2-Methylacetoacetyl-CoA (R00927, EC 2.3.1.16). Catalysed by acetyl-CoA acyltransferase 2: I308_101211; acetyl-CoA acyltransferase 1: I308_100066, I308_101245.
Propanoyl-CoA <=> Enzyme N6-(S-propyldihydrolipoyl)lysine. Propanoyl-CoA + Enzyme N6-(dihydrolipoyl)lysine <=> CoA + Enzyme N6-(S-propyldihydrolipoyl)lysine (R10998, EC 2.3.1.168). Catalysed by 2-oxoisovalerate dehydrogenase E2 component (dihydrolipoyl transacylase): I308_101251.
2,5-Dichloro-4-oxohex-2-enedioate <=> 2,5-Dichloro-carboxymethylenebut-2-en-4-olide. 2,5-Dichloro-carboxymethylenebut-2-en-4-olide + H2O <=> 2,5-Dichloro-4-oxohex-2-enedioate (R06835, EC 3.1.1.45). Catalysed by carboxymethylenebutenolidase: I308_101073 (91987931).
L-Glutamate <=> L-Glutamine. L-Glutamine + H2O <=> L-Glutamate + Ammonia (R00256, EC 6.3.5.5). Catalysed by carbamoyl-phosphate synthase large subunit: I308_106149; carbamoyl-phosphate synthase small subunit: I308_100291; carbamoyl-phosphate synthase / aspartate carbamoyltransferase: I308_101117.
2-Oxoglutaramate <=> 2-Oxoglutarate. 2-Oxoglutaramate + H2O <=> 2-Oxoglutarate + Ammonia (R00269, EC 3.5.1.3). Catalysed by omega-amidase: I308_102218 (91989076).
2-Oxoglutarate <=> L-Glutamate. 2 L-Glutamate + NAD+ <=> L-Glutamine + 2-Oxoglutarate + NADH + H+ (R00093, EC 1.4.1.14). Catalysed by glutamate synthase (NADH): I308_105639 (91992494).
L-Glutamate <=> (S)-1-Pyrroline-5-carboxylate. (S)-1-Pyrroline-5-carboxylate + NAD+ + 2 H2O <=> L-Glutamate + NADH + H+ (R00707, EC 1.2.1.88). Catalysed by 1-pyrroline-5-carboxylate dehydrogenase: I308_105937.
2-Oxoglutarate <=> L-Glutamate. L-Glutamate + NAD+ + H2O <=> 2-Oxoglutarate + Ammonia + NADH + H+ (R00243, EC 1.4.1.2). Catalysed by glutamate dehydrogenase: I308_106526 (91993381).
Glycine + 2-Oxoglutarate <=> Glyoxylate + L-Glutamate. Glycine + H2O + Oxygen <=> Glyoxylate + Ammonia + Hydrogen peroxide (R00366, EC 1.4.3.3). Catalysed by D-amino-acid oxidase: I308_103498 (91990354), I308_103831 (91990687), I308_104463 (91991319).
Glyoxylate <=> Glycolate. Glycolate + NADP+ <=> Glyoxylate + NADPH + H+ (R00465, EC 1.1.1.79). Catalysed by glyoxylate/hydroxypyruvate reductase: I308_101954.
Glyoxylate <=> (4R)-4-Hydroxy-2-oxoglutarate. (4R)-4-Hydroxy-2-oxoglutarate <=> Pyruvate + Glyoxylate (R00471, EC 4.1.3.16). Catalysed by 4-hydroxy-2-oxoglutarate aldolase: I308_102083 (91988941).
(4R)-4-Hydroxy-2-oxoglutarate <=> L-erythro-4-Hydroxyglutamate. L-erythro-4-Hydroxyglutamate + 2-Oxoglutarate <=> (4R)-4-Hydroxy-2-oxoglutarate + L-Glutamate (R05052, EC 2.6.1.1). Catalysed by aspartate aminotransferase, mitochondrial: I308_106171, I308_106229.
L-erythro-4-Hydroxyglutamate <=> L-1-Pyrroline-3-hydroxy-5-carboxylate. L-1-Pyrroline-3-hydroxy-5-carboxylate + NAD+ + 2 H2O <=> L-erythro-4-Hydroxyglutamate + NADH + H+ (R04444, EC 1.2.1.88). Catalysed by 1-pyrroline-5-carboxylate dehydrogenase: I308_105937.
L-erythro-4-Hydroxyglutamate <=> L-1-Pyrroline-3-hydroxy-5-carboxylate. L-1-Pyrroline-3-hydroxy-5-carboxylate + NADP+ + 2 H2O <=> L-erythro-4-Hydroxyglutamate + NADPH + H+ (R04445, EC 1.2.1.88). Catalysed by 1-pyrroline-5-carboxylate dehydrogenase: I308_105937.
L-erythro-4-Hydroxyglutamate <=> L-4-Hydroxyglutamate semialdehyde. L-erythro-4-Hydroxyglutamate + NADH + H+ <=> L-4-Hydroxyglutamate semialdehyde + NAD+ + H2O (R05051, EC 1.2.1.88). Catalysed by 1-pyrroline-5-carboxylate dehydrogenase: I308_105937.
L-Serine + Glyoxylate <=> Glycine + Hydroxypyruvate. L-Serine + Pyruvate <=> Hydroxypyruvate + L-Alanine (R00585, EC 2.6.1.51). Catalysed by alanine-glyoxylate transaminase / serine-glyoxylate transaminase / serine-pyruvate transaminase: I308_100149.
Pyridoxine <=> Pyridoxine phosphate. ATP + Pyridoxine <=> ADP + Pyridoxine phosphate (R01909, EC 2.7.1.35). Catalysed by pyridoxine kinase: I308_100272 (91987130).
Pyridoxine <=> Pyridoxine phosphate. Pyridoxine + Orthophosphate <=> Pyridoxine phosphate + H2O (R01911, EC 3.1.3.74). Catalysed by pyridoxal phosphate phosphatase PHOSPHO2: I308_104851 (91991707).
Glycine <=> L-Threonine. L-Threonine <=> Glycine + Acetaldehyde (R00751, EC 4.1.2.48). Catalysed by threonine aldolase: I308_102150 (91989008).
Pyruvate <=> (S)-Lactate. (S)-Lactate + 2 Ferricytochrome c <=> Pyruvate + 2 Ferrocytochrome c + 2 H+ (R00196, EC 1.1.2.3). Catalysed by L-lactate dehydrogenase (cytochrome): I308_100241 (91987099), I308_100542 (91987400), I308_102454 (91989311), I308_105802 (91992657).
Acetate <=> Acetyl adenylate. ATP + Acetate <=> Diphosphate + Acetyl adenylate (R00316, EC 6.2.1.1). Catalysed by acetyl-CoA synthetase: I308_100929.
Acetyl adenylate <=> Acetyl-CoA. Acetyl adenylate + CoA <=> AMP + Acetyl-CoA (R00236, EC 6.2.1.1). Catalysed by acetyl-CoA synthetase: I308_100929.
Acetaldehyde <=> Acetate. Acetaldehyde + NAD+ + H2O <=> Acetate + NADH + H+ (R00710, EC 1.2.1.3). Catalysed by aldehyde dehydrogenase (NAD+): I308_100189, I308_100386, I308_103620, I308_106243; aldehyde dehydrogenase family 7 member A1: I308_100994.
Pyruvate <=> (R)-Lactate. (R)-Lactate + 2 Ferricytochrome c <=> Pyruvate + 2 Ferrocytochrome c + 2 H+ (R00197, EC 1.1.2.4). Catalysed by D-lactate dehydrogenase (cytochrome): I308_101668 (91988526).
Pyruvate <=> Acetyl-CoA. Pyruvate + CoA + NAD+ <=> Acetyl-CoA + CO2 + NADH + H+ (R00209, EC 1.2.1.104). Catalysed by pyruvate dehydrogenase E1 component subunit alpha: I308_103564 (91990420); pyruvate dehydrogenase E1 component subunit beta: I308_100134 (91986992); dihydrolipoyl dehydrogenase: I308_105407; pyruvate dehydrogenase E2 component (dihydrolipoyllysine-residue acetyltransferase): I308_100427 (91987285).
Pyruvate <=> (R)-Lactate. (R)-Lactate + NAD+ <=> Pyruvate + NADH + H+ (R00704, EC 1.1.1.28). Catalysed by D-lactate dehydrogenase: I308_100892 (91987750).
Pyruvate <=> L-Cysteine. L-Cysteine + H2O <=> Hydrogen sulfide + Pyruvate + Ammonia (R00782, EC 4.4.1.1). Catalysed by cystathionine gamma-lyase: I308_106324.
L-Cystine <=> Thiocysteine. L-Cystine + H2O <=> Pyruvate + Ammonia + Thiocysteine (R02408, EC 4.4.1.1). Catalysed by cystathionine gamma-lyase: I308_106324.
L-Cysteate <=> 3-Sulfopyruvate. L-Cysteate + 2-Oxoglutarate <=> 3-Sulfopyruvate + L-Glutamate (R02433, EC 2.6.1.1). Catalysed by aspartate aminotransferase, mitochondrial: I308_106171, I308_106229.
Pyruvate <=> Mercaptopyruvate. Mercaptopyruvate + Thioredoxin <=> Hydrogen sulfide + Pyruvate + Thioredoxin disulfide (R03105, EC 2.8.1.2). Catalysed by thiosulfate/3-mercaptopyruvate sulfurtransferase: I308_100565 (91987423).
3-Sulfinylpyruvate <=> 3-Sulfino-L-alanine. 3-Sulfino-L-alanine + 2-Oxoglutarate <=> 3-Sulfinylpyruvate + L-Glutamate (R02619, EC 2.6.1.1). Catalysed by aspartate aminotransferase, mitochondrial: I308_106171, I308_106229.
L-Cysteine + [Enzyme]-cysteine <=> [Enzyme]-S-sulfanylcysteine. [Enzyme]-cysteine + L-Cysteine <=> [Enzyme]-S-sulfanylcysteine + L-Alanine (R07460, EC 2.8.1.7). Catalysed by cysteine desulfurase: I308_105436 (91992291).
3-Sulfino-L-alanine <=> Hypotaurine. 3-Sulfino-L-alanine <=> Hypotaurine + CO2 (R02466, EC 4.1.1.15). Catalysed by glutamate decarboxylase: I308_106634.
Taurine <=> L-Cysteate. L-Cysteate <=> Taurine + CO2 (R01682, EC 4.1.1.15). Catalysed by glutamate decarboxylase: I308_106634.
Pyruvate <=> (R)-Lactate. Pyruvate + (R)-2-Hydroxyglutarate <=> (R)-Lactate + 2-Oxoglutarate (R11593, EC 1.1.99.40). Catalysed by (R)-2-hydroxyglutarate---pyruvate transhydrogenase: I308_102467 (91989324), I308_105152 (91992008).
Mercaptopyruvate <=> L-Cysteine. L-Cysteine + 2-Oxoglutarate <=> Mercaptopyruvate + Glutamate (R00896, EC 2.6.1.1). Catalysed by aspartate aminotransferase, mitochondrial: I308_106171, I308_106229.
Phosphoenolpyruvate <=> Pyruvate. Nucleoside triphosphate + Pyruvate <=> NDP + Phosphoenolpyruvate (R02320, EC 2.7.1.40). Catalysed by pyruvate kinase: I308_101988.
2-Oxoglutarate <=> Succinyl-CoA. 2-Oxoglutarate + CoA + NAD+ <=> Succinyl-CoA + CO2 + NADH + H+ (R08549, EC 1.2.1.105). Catalysed by 2-oxoglutarate dehydrogenase E1 component: I308_102465; dihydrolipoyl dehydrogenase: I308_105407.

Name of this pathway: Metabolic pathways - Cryptococcus tetragattii
KEGG pathway cteg01100
